One subsystem of SRR9222096.asm1 (Gibbons-Lab/2021_microbiome_course_data), a genome-scale metabolic model of an organism or community that the file does not name: 5 reactions and 8 genes.
The model file names no subsystems; reactions are grouped by the subsystem or pathway that their identifiers have in BiGG, VMH, KEGG or MetaCyc, so a group may be only a fragment of its pathway.

1. Acyl-CoA dehydrogenase (butanoyl-CoA), EC 1.3.1.44, 1.3.1.9, 1.3.99.2
   Crotonoyl-CoA + H+ + NADH => Butanoyl-CoA + NAD+  (cytosol)
   Genes: k141_145_76

2. Acyl-CoA dehydrogenase (hexanoyl-CoA), EC 1.3.1.44
   H+ + Trans-Hex-2-enoyl-CoA + NADH <=> Hexanoyl-CoA (n-C6:0CoA) + NAD+  (cytosol)
   Genes: k141_145_76

3. Acyl-CoA dehydrogenase (octanoyl-CoA), EC 1.3.99.3
   NAD+ + Octanoyl-CoA (n-C8:0CoA) <=> H+ + NADH + Trans-Oct-2-enoyl-CoA  (cytosol)
   Genes: k141_145_76

4. Fatty acid  CoA ligase  tetradecanoate
   ATP + CoA + Tetradecanoate (n-C14:0) => AMP + Diphosphate + Tetradecanoyl-CoA (n-C14:0CoA)  (cytosol)
   Genes: k141_159_3 or k141_32_12 or k141_32_56 or k141_396_23 or k141_400_17 or k141_400_34 or k141_54_81

5. Acyl-CoA dehydrogenase (tetradecanoyl-CoA), EC 1.3.99.3
   NAD+ + Tetradecanoyl-CoA (n-C14:0CoA) <=> H+ + NADH + Trans-Tetradec-2-enoyl-CoA  (cytosol)
   Genes: k141_145_76

Genes: k141_145_76, k141_159_3, k141_32_12, k141_32_56, k141_396_23, k141_400_17, k141_400_34, k141_54_81

Subsystem: Fatty Acid Degradation